Organism: Bos taurus
Category: Metabolic

Description:
A triglyceride (TG, triacylglycerol, TAG, or triacylglyceride) is an ester derived from glycerol and three fatty acids. Triglycerides are the main constituents of body fat in humans and other animals, as well as vegetable fat. They are also present in the blood to enable the bidirectional transference of adipose fat and blood glucose from the liver, and are a major component of human skin oils (Wikipedia). De novo biosynthesis of triglycerides is also known as the phosphatidic acid pathway, and it is mainly associated with the liver and adipose tissue. All membrane-localized enzymes are coloured dark green in the image. First, dihydroxyacetone phosphate (or glycerone phosphate) from glycolysis is used by the cytosolic enzyme glycerol-3-phosphate dehydrogenase [NAD(+)] to synthesize sn-glycerol 3-phosphate. Second, the mitochondrial outer membrane enzyme glycerol-3-phosphate acyltransferase esterifies an acyl-group to the sn-1 position of sn-glycerol 3-phosphate to form 1-acyl-sn-glycerol 3-phosphate (lysophosphatidic acid or LPA). The next three steps are localized to the endoplasmic reticulum membrane. The enzyme 1-acyl-sn-glycerol-3-phosphate acyltransferase converts LPA into phosphatidic acid (1,2-diacyl-sn-glycerol 3-phosphate) by esterifying an acyl-group to the sn-2 position of the glycerol backbone. Next, magnesium-dependent phosphatidate phosphatase catalyzes the conversion of phosphatidic acid into diacylglycerol. Last, the enzyme diacylglycerol O-acyltransferase synthesizes triacylglycerol from diacylglycerol and a fatty acyl-CoA.

Steps:
1. NADH + Dihydroxyacetone phosphate + Hydrogen Ion => NAD + Glycerol 3-phosphate; catalyst: Glycerol-3-phosphate dehydrogenase [NAD(+)], cytoplasmic (GPD1)
2. Stearoyl-CoA + Glycerol 3-phosphate => Coenzyme A + LPA(18:0/0:0); catalyst: Dihydroxyacetone phosphate acyltransferase (GNPAT)
3. Transport: LPA(18:0/0:0) [Mitochondrial Outer Membrane] => LPA(18:0/0:0) [Endoplasmic Reticulum Membrane]
4. Eicosanoyl-CoA + LPA(18:0/0:0) => Coenzyme A + PA(18:0/20:0); catalyst: 1-acyl-sn-glycerol-3-phosphate acyltransferase alpha (AGPAT1)
5. PA(18:0/20:0) + Water => DG(18:0/20:0/0:0) + Phosphate; catalyst: Lipin 1 (LPIN1)
6. DG(18:0/20:0/0:0) + Docosadienoyl-CoA => Coenzyme A + TG(18:0/20:0/22:2(13Z,16Z)); catalyst: Diacylglycerol O-acyltransferase 1 (DGAT1)

Linked pathways:
Glycolysis via Dihydroxyacetone phosphate

Proteins:
Glycerol-3-phosphate dehydrogenase [NAD(+)], cytoplasmic (GPD1, Q5EA88); Dihydroxyacetone phosphate acyltransferase (GNPAT, A4IF87); Lipin 1 (LPIN1, E1BPE8); Diacylglycerol O-acyltransferase 1 (DGAT1, Q8MK44); 1-acyl-sn-glycerol-3-phosphate acyltransferase alpha (AGPAT1, Q95JH2)

Metabolites:
Coenzyme A; DG(18:0/20:0/0:0); Dihydroxyacetone phosphate; Docosadienoyl-CoA; Eicosanoyl-CoA; Glycerol 3-phosphate; Hydrogen Ion; LPA(18:0/0:0); NAD; NADH; PA(18:0/20:0); Phosphate; Stearoyl-CoA; TG(18:0/20:0/22:2(13Z,16Z)); Water

Pathway: De Novo Triacylglycerol Biosynthesis TG(18:0/20:0/22:2(13Z,16Z)) (SMP0074705, PW075721)